KBase model GCF_001274895.1: Reactions with no subsystem (part 2 of 2)
Organism: Corynebacterium lactis RW2-5
183 reactions and 169 genes.

84. FACOAL140(ISO), EC 6.2.1.3
   ATP + CoA + fa1 → PPi + AMP + fa1coa  (cytosol)
   Genes: CLAC_RS09955 and CLAC_RS01335 and CLAC_RS02600 and CLAC_RS08415 and CLAC_RS01705 and CLAC_RS09175 and CLAC_RS10510 and CLAC_RS02620 and CLAC_RS03050 and CLAC_RS10685

85. isotetradecanoyl-1-acylglycerol-3-phosphate O-acyltransferase, EC 2.3.1.51
   fa1coa + 1-isotetradecanoyl-sn-glycerol 3-phosphate → CoA + H+ + 1,2-diisotetradecanoyl-sn-glycerol 3-phosphate  (cytosol)
   Genes: CLAC_RS07835 and CLAC_RS11740

86. isotetradecanoyl-phosphatidate cytidylyltransferase, EC 2.7.7.41
   CTP + 1,2-diisotetradecanoyl-sn-glycerol 3-phosphate ⇌ PPi + H+ + CDP-1,2-diisotetradecanoylglycerol  (cytosol)
   Genes: CLAC_RS05130

87. isotetradecanoyl-CDPdiacylglycerol:sn-glycerol-3-phosphate 3-phosphatidyltransferase, EC 2.7.8.5
   Glycerol-3-phosphate + CDP-1,2-diisotetradecanoylglycerol ⇌ CMP + Diisotetradecanoylphosphatidylglycerophosphate  (cytosol)
   Genes: CLAC_RS05745 and CLAC_RS05355

88. isotetradecanoyl-lipoteichoic acid synthesis (n=24), linked, glucose substituted, EC 2.4.1.52
   24 UDP-glucose + Isotetradecanoyllipoteichoic acid (n=24), linked, unsubstituted ⇌ 24 UDP + Isotetradecanoyllipoteichoic acid (n=24), linked, glucose substituted  (cytosol)
   Genes: CLAC_RS07845

89. beta-glucosidase (methyl-alpha-D-glucoside), EC 3.2.1.21
   H2O + alpha-Methyl-D-glucoside ⇌ D-Glucose + Methanol  (cytosol)
   Genes: CLAC_RS06770

90. beta-glucosidase, EC 3.2.1.21
   H2O + beta-Methylglucoside ⇌ D-Glucose + Methanol  (cytosol)
   Genes: CLAC_RS06770

91. FACOAL170(ISO), EC 6.2.1.3
   ATP + CoA + fa11 → PPi + AMP + fa11coa  (cytosol)
   Genes: CLAC_RS09955 and CLAC_RS02620 and CLAC_RS01335 and CLAC_RS01705 and CLAC_RS08415 and CLAC_RS09175 and CLAC_RS10510 and CLAC_RS02600 and CLAC_RS03050 and CLAC_RS10685

92. isoheptadecanoyl-1-acylglycerol-3-phosphate O-acyltransferase, EC 2.3.1.51
   fa11coa + 1-isoheptadecanoyl-sn-glycerol 3-phosphate → CoA + H+ + 1,2-diisoheptadecanoyl-sn-glycerol 3-phosphate  (cytosol)
   Genes: CLAC_RS07835 and CLAC_RS11740

93. isoheptadecanoyl-phosphatidate cytidylyltransferase, EC 2.7.7.41
   CTP + 1,2-diisoheptadecanoyl-sn-glycerol 3-phosphate ⇌ PPi + H+ + CDP-1,2-diisoheptadecanoylglycerol  (cytosol)
   Genes: CLAC_RS05130

94. isoheptadecanoyl-CDPdiacylglycerol:sn-glycerol-3-phosphate 3-phosphatidyltransferase, EC 2.7.8.5
   Glycerol-3-phosphate + CDP-1,2-diisoheptadecanoylglycerol ⇌ CMP + Diisoheptadecanoylphosphatidylglycerophosphate  (cytosol)
   Genes: CLAC_RS05745 and CLAC_RS05355

95. isoheptadecanoyl-Phosphatidylglycerophosphate phosphohydrolase, EC 3.1.3.27
   H2O + Diisoheptadecanoylphosphatidylglycerophosphate → Phosphate + H+ + Diisoheptadecanoylphosphatidylglycerol  (cytosol)

96. isoheptadecanoyl-CDPdiacylglycerol-serine O-phosphatidyltransferase, EC 2.7.8.8
   L-Serine + CDP-1,2-diisoheptadecanoylglycerol → CMP + 2 H+ + Diisoheptadecanoylphosphatidylserine  (cytosol)

97. isoheptadecanoyl-phosphatidylserine decarboxylase, EC 4.1.1.65
   2 H+ + Diisoheptadecanoylphosphatidylserine → CO2 + Diisoheptadecanoylphosphatidylethanolamine  (cytosol)

98. isoheptadecanoyl-glycerol-3-phosphate O-acyltransferase, EC 2.3.1.15
   Glycerol-3-phosphate + fa11coa → CoA + 1-isoheptadecanoyl-sn-glycerol 3-phosphate  (cytosol)

99. isohexadecanoyl-lipoteichoic acid synthesis (n=24), linked, glucose substituted, EC 2.4.1.52
   24 UDP-glucose + Isohexadecanoyllipoteichoic acid (n=24), linked, unsubstituted ⇌ 24 UDP + Isohexadecanoyllipoteichoic acid (n=24), linked, glucose substituted  (cytosol)
   Genes: CLAC_RS07845

100. isoheptadecanoyl-lipoteichoic acid synthesis (n=24), linked, glucose substituted, EC 2.4.1.52
   24 UDP-glucose + Isoheptadecanoyllipoteichoic acid (n=24), linked, unsubstituted ⇌ 24 UDP + Isoheptadecanoyllipoteichoic acid (n=24), linked, glucose substituted  (cytosol)
   Genes: CLAC_RS07845

101. stearoyl-lipoteichoic acid synthesis (n=24), linked, N-acetylglucosamine substituted, EC 2.7.8.-
   24 UDP-N-acetylglucosamine + Stearoyllipoteichoic acid (n=24), linked, unsubstituted ⇌ 24 UDP + Stearoyllipoteichoic acid (n=24), linked, N-acetyl-D-glucosamine  (cytosol)
   Genes: CLAC_RS04470

102. FACOAL150(ISO), EC 6.2.1.3
   ATP + CoA + fa3 → PPi + AMP + fa3coa  (cytosol)
   Genes: CLAC_RS09955 and CLAC_RS01335 and CLAC_RS02600 and CLAC_RS08415 and CLAC_RS01705 and CLAC_RS09175 and CLAC_RS10510 and CLAC_RS02620 and CLAC_RS03050 and CLAC_RS10685

103. isopentadecanoyl-1-acylglycerol-3-phosphate O-acyltransferase, EC 2.3.1.51
   fa3coa + 1-isopentadecanoyl-sn-glycerol 3-phosphate → CoA + H+ + 1,2-diisopentadecanoyl-sn-glycerol 3-phosphate  (cytosol)
   Genes: CLAC_RS07835 and CLAC_RS11740

104. isopentadecanoyl-phosphatidate cytidylyltransferase, EC 2.7.7.41
   CTP + 1,2-diisopentadecanoyl-sn-glycerol 3-phosphate ⇌ PPi + H+ + CDP-1,2-diisopentadecanoylglycerol  (cytosol)
   Genes: CLAC_RS05130

105. isopentadecanoyl-CDPdiacylglycerol:sn-glycerol-3-phosphate 3-phosphatidyltransferase, EC 2.7.8.5
   Glycerol-3-phosphate + CDP-1,2-diisopentadecanoylglycerol ⇌ CMP + Diisopentadecanoylphosphatidylglycerophosphate  (cytosol)
   Genes: CLAC_RS05745 and CLAC_RS05355

106. Dihydrolipoamide:NAD+ oxidoreductase, EC 1.8.1.4
   NAD + Dihydrolipoamide ⇌ NADH + H+ + Lipoamide  (cytosol)
   Genes: CLAC_RS02485 and CLAC_RS01205

107. isohexadecanoyl-lipoteichoic acid synthesis (n=24), linked, N-acetylglucosamine substituted, EC 2.7.8.-
   24 UDP-N-acetylglucosamine + Isohexadecanoyllipoteichoic acid (n=24), linked, unsubstituted ⇌ 24 UDP + Isohexadecanoyllipoteichoic acid (n=24), linked, N-acetyl-D-glucosamine  (cytosol)
   Genes: CLAC_RS04470

108. myristoyl-1-acylglycerol-3-phosphate O-acyltransferase, EC 2.3.1.51
   H+ + Myristoyl-CoA + 1-tetradecanoyl-sn-glycerol 3-phosphate → CoA + 1,2-ditetradecanoyl-sn-glycerol 3-phosphate  (cytosol)
   Genes: CLAC_RS07835 and CLAC_RS11740

109. 6-methyl-3-oxo-heptanoyl-ACP:NADP+ oxidoreductase, EC 1.1.1.0
   NADPH + H+ + 6-methyl-3-oxo-heptanoyl-ACP ⇌ NADP + 6-methyl-3-hydroxy-heptanoyl-ACP  (cytosol)
   Genes: CLAC_RS10155 and CLAC_RS10960 and CLAC_RS04775

110. 1,4-alpha-glucan-branching enzyme
   Phosphate + Glycogen ⇌ Glucose-1-phosphate + glycogen(n-1)  (cytosol)
   Genes: CLAC_RS04620

111. rxn04133
   H2O + 5-Hydroxyisourate → CO2 + H+ + Allantoin  (cytosol)

112. stearoyl-lipoteichoic acid synthesis (n=24), linked, glucose substituted, EC 2.4.1.52
   24 UDP-glucose + Stearoyllipoteichoic acid (n=24), linked, unsubstituted ⇌ 24 UDP + Stearoyllipoteichoic acid (n=24), linked, glucose substituted  (cytosol)
   Genes: CLAC_RS07845

113. myristoyl-lipoteichoic acid synthesis (n=24), linked, N-acetylglucosamine substituted, EC 2.7.8.-
   24 UDP-N-acetylglucosamine + Myristoyllipoteichoic acid (n=24), linked, unsubstituted ⇌ 24 UDP + Myristoyllipoteichoic acid (n=24), linked, N-acetyl-D-glucosamine  (cytosol)
   Genes: CLAC_RS04470

114. protein-dithiol:NADP+ oxidoreductase, EC 1.8.1.8
   NADP + Protein dithiol ⇌ NADPH + H+ + Protein disulfide  (cytosol)
   Genes: CLAC_RS09235 and CLAC_RS12050 and CLAC_RS12015 and CLAC_RS04100 and CLAC_RS05145

115. Cystathionine L-homocysteine-lyase (deaminating), EC 4.4.1.8
   H2O + Cystathionine → NH3 + Pyruvate + Homocysteine  (cytosol)
   Genes: CLAC_RS08480

116. pyruvate ferredoxin oxidoreductase, EC 1.2.7.1
   CO2 + Acetyl-CoA + H+ + Reducedferredoxin ⇌ CoA + Pyruvate + Oxidizedferredoxin  (cytosol)
   Genes: CLAC_RS03970 or CLAC_RS03975

117. 2-Acetolactate pyruvate-lyase (carboxylating), EC 2.2.1.6
   TPP + ALCTT ⇌ Pyruvate + 2-Hydroxyethyl-ThPP  (cytosol)
   Genes: CLAC_RS04710 and CLAC_RS04705

118. (S)-2-Aceto-2-hydroxybutanoate pyruvate-lyase (carboxylating), EC 2.2.1.6
   2-Oxobutyrate + 2-Hydroxyethyl-ThPP ⇌ TPP + 2-Aceto-2-hydroxybutanoate  (cytosol)
   Genes: CLAC_RS04710 and CLAC_RS04705

119. sulphite reductase, EC 1.8.7.1
   3 H2O + H2S + 3 Oxidizedferredoxin ⇌ 6 H+ + Sulfite + 3 Reducedferredoxin  (cytosol)
   Genes: CLAC_RS10860

120. 2-Methylpropanoyl-CoA:oxygen 2,3-oxidoreductase, EC 1.3.99.2
   O2 + 2 Isobutyryl-CoA → 2 H2O + 2 Methacrylyl-CoA  (cytosol)
   Genes: CLAC_RS01255 and CLAC_RS04060 and CLAC_RS08685

121. 12-methyl-3-oxo-tridecanoyl-ACP:NADP+ oxidoreductase, EC 1.1.1.0
   NADPH + H+ + 12-methyl-3-oxo-tridecanoyl-ACP ⇌ NADP + 12-methyl-3-hydroxy-tridecanoyl-ACP  (cytosol)
   Genes: CLAC_RS10155 and CLAC_RS10960 and CLAC_RS04775

122. isotetradecanoyl-lipoteichoic acid synthesis (n=24), linked, N-acetylglucosamine substituted, EC 2.7.8.-
   24 UDP-N-acetylglucosamine + Isotetradecanoyllipoteichoic acid (n=24), linked, unsubstituted ⇌ 24 UDP + Isotetradecanoyllipoteichoic acid (n=24), linked, N-acetyl-D-glucosamine  (cytosol)
   Genes: CLAC_RS04470

123. palmitoyl-1-acylglycerol-3-phosphate O-acyltransferase, EC 2.3.1.51
   Palmitoyl-CoA + 1-hexadecanoyl-sn-glycerol 3-phosphate → CoA + 1,2-dihexadecanoyl-sn-glycerol 3-phosphate  (cytosol)
   Genes: CLAC_RS07835 and CLAC_RS11740

124. 2-octaprenyl-6-methoxyphenol hydroxylase
   O2 + 2-Octaprenyl-6-methoxyphenol → H2O + 2-Octaprenyl-6-methoxy-1,4-benzoquinone  (cytosol)

125. S-Adenosyl-L-methionine hydrolase, EC 3.3.1.2
   H+ + 5-Methylthioadenosine + L-Homoserine → H2O + S-Adenosyl-L-methionine  (cytosol)

126. Methyltransferase, EC 2.1.1.-
   S-Adenosyl-L-methionine + Tetrahydropteroyltri-L-glutamate → S-Adenosyl-homocysteine + H+ + 5-Methyltetrahydropteroyltri-L-glutamate  (cytosol)
   Genes: CLAC_RS10690

127. 2-octaprenylphenol hydroxylase
   O2 + 2 2-Octaprenylphenol → 2 2-Octaprenyl-6-hydroxyphenol  (cytosol)

128. Adenosine 3',5'-bisphosphate 3'-phosphohydrolase, EC 3.1.3.7
   H2O + Adenosine 3-5-bisphosphate → Phosphate + AMP  (cytosol)

129. 13-methyl-3-oxo-tetra-decanoyl-ACP:NADP+ oxidoreductase, EC 1.1.1.0
   NADPH + H+ + 13-methyl-3-oxo-tetra-decanoyl-ACP ⇌ NADP + 13-methyl-3-hydroxy-tetra-decanoyl-ACP  (cytosol)
   Genes: CLAC_RS10155 and CLAC_RS10960 and CLAC_RS04775

130. 13-methyl-3-hydroxy-tetra-decanoyl-ACP hydro-lyase, EC 4.2.1.0
   13-methyl-3-hydroxy-tetra-decanoyl-ACP → H2O + 13-methyl-trans-tetra-dec-2-enoyl-ACP  (cytosol)

131. 13-methyl-trans-tetra-dec-2-enoyl-ACP:NAD+ oxidoreductase (A-specific), EC 1.3.1.0
   NADH + H+ + 13-methyl-trans-tetra-dec-2-enoyl-ACP → NAD + 13-methyl-tetra-decanoyl-ACP  (cytosol)

132. 13-methyl-tetra-decanoyl-ACP:malonyl-[acyl-carrier-protein] C-acyltransferase (decarboxylating), EC 2.3.1.0
   Malonyl-acyl-carrierprotein- + 13-methyl-tetra-decanoyl-ACP → CO2 + ACP + 15-methyl-3-oxo-hexa-decanoyl-ACP  (cytosol)

133. 3-methylbutanoyl-CoA:[acyl-carrier-protein] transferase, EC 2.3.1.0
   Isovaleryl-CoA + ACP → CoA + H+ + isovaleryl-ACP  (cytosol)

134. 3-methylbutanoyl-ACP:malonyl-[acyl-carrier-protein] C-acyltransferase (decarboxylating), EC 2.3.1.0
   Malonyl-acyl-carrierprotein- + isovaleryl-ACP → CO2 + ACP + 5-methyl-3-oxo-hexanoyl-ACP  (cytosol)

135. 2-methylbutanoyl-CoA:[acyl-carrier-protein] transferase, EC 2.3.1.0
   2-Methylbutyryl-CoA + ACP → CoA + H+ + 2-methylbutyryl-ACP  (cytosol)

136. 4-methyl-3-oxo-hexanoyl-ACP:malonyl-[acyl-carrier-protein] C-acyltransferase (decarboxylating), EC 2.3.1.0
   Malonyl-acyl-carrierprotein- + 2-methylbutyryl-ACP → CO2 + ACP + 4-methyl-3-oxo-hexanoyl-ACP  (cytosol)

137. [Acyl-carrier-protein] acetyltransferase
   Myristoyl-CoA + ACP → CoA + Myristoyl-ACP  (cytosol)

138. 4-methyl-3-oxo-hexanoyl-ACP:NADP+ oxidoreductase, EC 1.1.1.0
   NADPH + H+ + 4-methyl-3-oxo-hexanoyl-ACP ⇌ NADP + 4-methyl-3-hydroxy-hexanoyl-ACP  (cytosol)
   Genes: CLAC_RS10155 and CLAC_RS10960 and CLAC_RS04775

139. 4-methyl-3-hydroxy-hexanoyl-ACP hydro-lyase, EC 4.2.1.0
   4-methyl-3-hydroxy-hexanoyl-ACP → H2O + 4-methyl-trans-hex-2-enoyl-ACP  (cytosol)

140. 4-methyl-trans-hex-2-enoyl-ACP:NAD+ oxidoreductase (A-specific), EC 1.3.1.0
   NADH + H+ + 4-methyl-trans-hex-2-enoyl-ACP → NAD + 4-methyl-hexanoyl-ACP  (cytosol)

141. 4-methyl-hexanoyl-ACP:malonyl-[acyl-carrier-protein] C-acyltransferase (decarboxylating), EC 2.3.1.0
   Malonyl-acyl-carrierprotein- + 4-methyl-hexanoyl-ACP → CO2 + ACP + 6-methyl-3-oxo-octanoyl-ACP  (cytosol)

142. 6-methyl-3-oxo-octanoyl-ACP:NADP+ oxidoreductase, EC 1.1.1.0
   NADPH + H+ + 6-methyl-3-oxo-octanoyl-ACP ⇌ NADP + 6-methyl-3-hydroxy-octanoyl-ACP  (cytosol)
   Genes: CLAC_RS10155 and CLAC_RS10960 and CLAC_RS04775

143. 6-methyl-3-hydroxy-octanoyl-ACP hydro-lyase, EC 4.2.1.0
   6-methyl-3-hydroxy-octanoyl-ACP → H2O + 6-methyl-trans-oct-2-enoyl-ACP  (cytosol)

144. 6-methyl-trans-oct-2-enoyl-ACP:NAD+ oxidoreductase (A-specific), EC 1.3.1.0
   NADH + H+ + 6-methyl-trans-oct-2-enoyl-ACP → NAD + 6-methyl-octanoyl-ACP  (cytosol)

145. 6-methyl-octanoyl-ACP:malonyl-[acyl-carrier-protein] C-acyltransferase (decarboxylating), EC 2.3.1.0
   Malonyl-acyl-carrierprotein- + 6-methyl-octanoyl-ACP → CO2 + ACP + 8-methyl-3-oxo-decanoyl-ACP  (cytosol)

146. 8-methyl-3-oxo-decanoyl-ACP:NADP+ oxidoreductase, EC 1.1.1.0
   NADPH + H+ + 8-methyl-3-oxo-decanoyl-ACP ⇌ NADP + 8-methyl-3-hydroxy-decanoyl-ACP  (cytosol)
   Genes: CLAC_RS10155 and CLAC_RS10960 and CLAC_RS04775

147. 8-methyl-3-hydroxy-decanoyl-ACP hydro-lyase, EC 4.2.1.0
   8-methyl-3-hydroxy-decanoyl-ACP → H2O + 8-methyl-trans-dec-2-enoyl-ACP  (cytosol)

148. 8-methyl-trans-dec-2-enoyl-ACP:NAD+ oxidoreductase (A-specific), EC 1.3.1.0
   NADH + H+ + 8-methyl-trans-dec-2-enoyl-ACP → NAD + 8-methyl-decanoyl-ACP  (cytosol)

149. 8-methyl-decanoyl-ACP:malonyl-[acyl-carrier-protein] C-acyltransferase (decarboxylating), EC 2.3.1.0
   Malonyl-acyl-carrierprotein- + 8-methyl-decanoyl-ACP → CO2 + ACP + 10-methyl-3-oxo-dodecanoyl-ACP  (cytosol)

150. 10-methyl-3-oxo-dodecanoyl-ACP:NADP+ oxidoreductase, EC 1.1.1.0
   NADPH + H+ + 10-methyl-3-oxo-dodecanoyl-ACP ⇌ NADP + 10-methyl-3-hydroxy-dodecanoyl-ACP  (cytosol)
   Genes: CLAC_RS10155 and CLAC_RS10960 and CLAC_RS04775

151. 10-methyl-3-hydroxy-dodecanoyl-ACP hydro-lyase, EC 4.2.1.0
   10-methyl-3-hydroxy-dodecanoyl-ACP → H2O + 10-methyl-trans-dodec-2-enoyl-ACP  (cytosol)

152. 10-methyl-trans-dodec-2-enoyl-ACP:NAD+ oxidoreductase (A-specific), EC 1.3.1.0
   NADH + H+ + 10-methyl-trans-dodec-2-enoyl-ACP → NAD + 10-methyl-dodecanoyl-ACP  (cytosol)

153. 10-methyl-dodecanoyl-ACP:malonyl-[acyl-carrier-protein] C-acyltransferase (decarboxylating), EC 2.3.1.0
   Malonyl-acyl-carrierprotein- + 10-methyl-dodecanoyl-ACP → CO2 + ACP + 12-methyl-3-oxo-tetra-decanoyl-ACP  (cytosol)

154. 12-methyl-3-oxo-tetra-decanoyl-ACP:NADP+ oxidoreductase, EC 1.1.1.0
   NADPH + H+ + 12-methyl-3-oxo-tetra-decanoyl-ACP ⇌ NADP + 12-methyl-3-hydroxy-tetra-decanoyl-ACP  (cytosol)
   Genes: CLAC_RS10155 and CLAC_RS10960 and CLAC_RS04775

155. 12-methyl-3-hydroxy-tetra-decanoyl-ACP hydro-lyase, EC 4.2.1.0
   12-methyl-3-hydroxy-tetra-decanoyl-ACP → H2O + 12-methyl-trans-tetra-dec-2-enoyl-ACP  (cytosol)

156. 12-methyl-trans-tetra-dec-2-enoyl-ACP:NAD+ oxidoreductase (A-specific), EC 1.3.1.0
   NADH + H+ + 12-methyl-trans-tetra-dec-2-enoyl-ACP → NAD + 12-methyl-tetra-decanoyl-ACP  (cytosol)

157. 12-methyl-tetra-decanoyl-ACP:malonyl-[acyl-carrier-protein] C-acyltransferase (decarboxylating), EC 2.3.1.0
   Malonyl-acyl-carrierprotein- + 12-methyl-tetra-decanoyl-ACP → CO2 + ACP + 14-methyl-3-oxo-hexa-decanoyl-ACP  (cytosol)

158. 14-methyl-3-oxo-hexa-decanoyl-ACP:NADP+ oxidoreductase, EC 1.1.1.0
   NADPH + H+ + 14-methyl-3-oxo-hexa-decanoyl-ACP ⇌ NADP + 14-methyl-3-hydroxy-hexa-decanoyl-ACP  (cytosol)
   Genes: CLAC_RS10155 and CLAC_RS10960 and CLAC_RS04775

159. 14-methyl-3-hydroxy-hexa-decanoyl-ACP hydro-lyase, EC 4.2.1.0
   14-methyl-3-hydroxy-hexa-decanoyl-ACP → H2O + 14-methyl-trans-hexa-dec-2-enoyl-ACP  (cytosol)

160. 14-methyl-trans-hexa-dec-2-enoyl-ACP:NAD+ oxidoreductase (A-specific), EC 1.3.1.0
   NADH + H+ + 14-methyl-trans-hexa-dec-2-enoyl-ACP → NAD + 14-methyl-hexa-decanoyl-ACP  (cytosol)

161. 14-methyl-hexa-decanoyl-ACP:[acyl-carrier-protein] transferase, EC 2.3.1.0
   CoA + 2 H+ + 14-methyl-hexa-decanoyl-ACP → fa12coa + ACP  (cytosol)

162. 5-methyl-3-oxo-hexanoyl-ACP:NADP+ oxidoreductase, EC 1.1.1.0
   NADPH + H+ + 5-methyl-3-oxo-hexanoyl-ACP ⇌ NADP + 5-methyl-3-hydroxy-hexanoyl-ACP  (cytosol)
   Genes: CLAC_RS10155 and CLAC_RS10960 and CLAC_RS04775

163. 5-methyl-3-hydroxy-hexanoyl-ACP hydro-lyase, EC 4.2.1.0
   5-methyl-3-hydroxy-hexanoyl-ACP → H2O + 5-methyl-trans-hex-2-enoyl-ACP  (cytosol)

164. 5-methyl-trans-hex-2-enoyl-ACP:NAD+ oxidoreductase (A-specific), EC 1.3.1.0
   NADH + H+ + 5-methyl-trans-hex-2-enoyl-ACP → NAD + 5-methyl-hexanoyl-ACP  (cytosol)

165. 5-methyl-hexanoyl-ACP:malonyl-[acyl-carrier-protein] C-acyltransferase (decarboxylating), EC 2.3.1.0
   Malonyl-acyl-carrierprotein- + 5-methyl-hexanoyl-ACP → CO2 + ACP + 7-methyl-3-oxo-octanoyl-ACP  (cytosol)

166. 7-methyl-3-oxo-octanoyl-ACP:NADP+ oxidoreductase, EC 1.1.1.0
   NADPH + H+ + 7-methyl-3-oxo-octanoyl-ACP ⇌ NADP + 7-methyl-3-hydroxy-octanoyl-ACP  (cytosol)
   Genes: CLAC_RS10155 and CLAC_RS10960 and CLAC_RS04775

167. 7-methyl-3-hydroxy-octanoyl-ACP hydro-lyase, EC 4.2.1.0
   7-methyl-3-hydroxy-octanoyl-ACP → H2O + 7-methyl-trans-oct-2-enoyl-ACP  (cytosol)

168. 7-methyl-trans-oct-2-enoyl-ACP:NAD+ oxidoreductase (A-specific), EC 1.3.1.0
   NADH + H+ + 7-methyl-trans-oct-2-enoyl-ACP → NAD + 7-methyl-octanoyl-ACP  (cytosol)

169. 7-methyl-octanoyl-ACP:malonyl-[acyl-carrier-protein] C-acyltransferase (decarboxylating), EC 2.3.1.0
   Malonyl-acyl-carrierprotein- + 7-methyl-octanoyl-ACP → CO2 + ACP + 9-methyl-3-oxo-decanoyl-ACP  (cytosol)

170. 9-methyl-3-oxo-decanoyl-ACP:NADP+ oxidoreductase, EC 1.1.1.0
   NADPH + H+ + 9-methyl-3-oxo-decanoyl-ACP ⇌ NADP + 9-methyl-3-hydroxy-decanoyl-ACP  (cytosol)
   Genes: CLAC_RS10155 and CLAC_RS10960 and CLAC_RS04775

171. 9-methyl-3-hydroxy-decanoyl-ACP hydro-lyase, EC 4.2.1.0
   9-methyl-3-hydroxy-decanoyl-ACP → H2O + 9-methyl-trans-dec-2-enoyl-ACP  (cytosol)

172. 9-methyl-trans-dec-2-enoyl-ACP:NAD+ oxidoreductase (A-specific), EC 1.3.1.0
   NADH + H+ + 9-methyl-trans-dec-2-enoyl-ACP → NAD + 9-methyl-decanoyl-ACP  (cytosol)

173. 9-methyl-decanoyl-ACP:malonyl-[acyl-carrier-protein] C-acyltransferase (decarboxylating), EC 2.3.1.0
   Malonyl-acyl-carrierprotein- + 9-methyl-decanoyl-ACP → CO2 + ACP + 11-methyl-3-oxo-dodecanoyl-ACP  (cytosol)

174. 11-methyl-3-oxo-dodecanoyl-ACP:NADP+ oxidoreductase, EC 1.1.1.0
   NADPH + H+ + 11-methyl-3-oxo-dodecanoyl-ACP ⇌ NADP + 11-methyl-3-hydroxy-dodecanoyl-ACP  (cytosol)
   Genes: CLAC_RS10155 and CLAC_RS10960 and CLAC_RS04775

175. 11-methyl-3-hydroxy-dodecanoyl-ACP hydro-lyase, EC 4.2.1.0
   11-methyl-3-hydroxy-dodecanoyl-ACP → H2O + 11-methyl-trans-dodec-2-enoyl-ACP  (cytosol)

176. 11-methyl-trans-dodec-2-enoyl-ACP:NAD+ oxidoreductase (A-specific), EC 1.3.1.0
   NADH + H+ + 11-methyl-trans-dodec-2-enoyl-ACP → NAD + 11-methyl-dodecanoyl-ACP  (cytosol)

177. 11-methyl-dodecanoyl-ACP:malonyl-[acyl-carrier-protein] C-acyltransferase (decarboxylating), EC 2.3.1.0
   Malonyl-acyl-carrierprotein- + 11-methyl-dodecanoyl-ACP → CO2 + ACP + 13-methyl-3-oxo-tetra-decanoyl-ACP  (cytosol)

178. 15-methyl-3-oxo-hexa-decanoyl-ACP:NADP+ oxidoreductase, EC 1.1.1.0
   NADPH + H+ + 15-methyl-3-oxo-hexa-decanoyl-ACP ⇌ NADP + 15-methyl-3-hydroxy-hexa-decanoyl-ACP  (cytosol)
   Genes: CLAC_RS10155 and CLAC_RS10960 and CLAC_RS04775

179. 15-methyl-3-hydroxy-hexa-decanoyl-ACP hydro-lyase, EC 4.2.1.0
   15-methyl-3-hydroxy-hexa-decanoyl-ACP → H2O + 15-methyl-trans-hexa-dec-2-enoyl-ACP  (cytosol)

180. 15-methyl-trans-hexa-dec-2-enoyl-ACP:NAD+ oxidoreductase (A-specific), EC 1.3.1.0
   NADH + H+ + 15-methyl-trans-hexa-dec-2-enoyl-ACP → NAD + 15-methyl-hexa-decanoyl-ACP  (cytosol)

181. 15-methyl-hexa-decanoyl-ACP:[acyl-carrier-protein] transferase, EC 2.3.1.0
   CoA + 2 H+ + 15-methyl-hexa-decanoyl-ACP → fa11coa + ACP  (cytosol)

182. peptide-methionine:thioredoxin-disulfide S-oxidoreductase, EC 1.8.4.12
   H2O + trdox + Peptide-L-methionine ⇌ trdrd + Peptide-L-methionine (R)-S-oxide  (cytosol)
   Genes: CLAC_RS05665

183. hydrogen peroxide reductase (thioredoxin), EC 1.11.1.-
   H2O2 + trdrd → 2 H2O + trdox  (cytosol)
   Genes: CLAC_RS11955 and CLAC_RS12095